Path2Models BMID000000142521: Reactions with no subsystem (part 5 of 5)
Organism: Corynebacterium glutamicum (strain ATCC 13032 / DSM 20300 / JCM 1318 / LMG 3730 / NCIMB 10025)
738 reactions and 440 genes.

- H2O + methylacrylyl-CoA <-> 3-hydroxy-2-methylpropanoyl-CoA(4-) in the intracellular. MNXR62029_i (EC 4.2.1.17), encoded by MetaCyc_GJDM_912_MONOMER.
- H(+) + CoA + 3-hydroxy-2-isobutyrate <-> 3-hydroxy-2-methylpropanoyl-CoA(4-) + H2O in the intracellular. 3-Hydroxy-2-methylpropanoyl-CoA hydrolase (EC 3.1.2.4), encoded by MetaCyc_GJDM_912_MONOMER.
- pyruvate + N-acetyl-alpha-D-mannosamine <-> N-acetylneuraminate in the intracellular. MNXR61854_i (EC 4.1.3.3), encoded by MetaCyc_GJDM_1950_MONOMER.
- pyruvate + 3'-phospho-L-histidine <-> a [protein]-L-histidine + phosphoenolpyruvate in the intracellular. MNXR61613_i (EC 2.7.3.9), encoded by MetaCyc_GJDM_1912_MONOMER.
- 3'-phospho-L-histidine + alpha-lactose <-> lactose 6-phosphate + a [protein]-L-histidine in the intracellular. MNXR62005_i (EC 2.7.1.69), encoded by MetaCyc_GJDM_1915_MONOMER or MetaCyc_GJDM_2632_MONOMER.
- H2O + a [protein]-L-histidine + D-fructofuranose 1-phosphate(2-) <-> keto-D-fructose + 3'-phospho-L-histidine in the intracellular. MNXR61950_i (EC 2.7.1.69), encoded by MetaCyc_GJDM_1915_MONOMER or MetaCyc_GJDM_2632_MONOMER.
- H(+) + ADP + beta-D-fructofuranose 6-phosphate(2-) <-> keto-D-fructose + ATP in the intracellular. MNXR37417_i (EC 2.7.1.4), encoded by MetaCyc_GJDM_164_MONOMER.
- sucrose + 3'-phospho-L-histidine <-> a [protein]-L-histidine + sugar phosphate in the intracellular. MNXR61610_i (EC 2.7.1.69), encoded by MetaCyc_GJDM_1915_MONOMER or MetaCyc_GJDM_2632_MONOMER.
- 2 a biotinylated [BCCP monomer] <-> a biotinylated [BCCP dimer] in the intracellular. MNXR22800_i, no gene assigned.
- 1-ammonio-1-deoxy-scyllo-inositol + 2-oxoglutaramate <-> L-glutamine zwitterion + 2D-2,3,5/4,6-pentahydroxycyclohexanone in the intracellular. MNXR36807_i (EC 2.6.1.50), no gene assigned.
- a 5,10-methylene-tetrahydrofolate + ATP + L-glutamate <-> a 5,10-methylene-tetrahydrofolate + ADP + phosphate in the intracellular. MNXR37935_i (EC 6.3.2.17), encoded by MetaCyc_GJDM_2351_MONOMER.
- ATP + an N10-formyl-tetrahydrofolate + L-glutamate <-> ADP + an N10-formyl-tetrahydrofolate + phosphate in the intracellular. MNXR37110_i (EC 6.3.2.17), encoded by MetaCyc_GJDM_2351_MONOMER.
- a tetrahydrofolate-glutamate + ATP + L-glutamate <-> a tetrahydrofolate-glutamate + ADP + phosphate in the intracellular. MNXR37108_i (EC 6.3.2.17), encoded by MetaCyc_GJDM_2351_MONOMER.
- (6S)-5,6,7,8-tetrahydrofolate + N-formylmethionyl-tRNA(fMet) <-> 10-formyltetrahydrofolate(2-) + L-methionyl-tRNA(fMet) in the intracellular. MNXR62026_i (EC 2.1.2.9), encoded by MetaCyc_GJDM_1583_MONOMER.
- a cis-3-enoyl-CoA <-> a trans-2-enoyl-CoA in the intracellular. MNXR20332_i (EC 5.3.3.8), no gene assigned.
- uracil + an AP(apurinic or apyrimidinic) site created by glycosylic bond cleavage <-> a DNA with uracil in the intracellular. MNXR24137_i (EC 3.2.2.27), encoded by MetaCyc_GJDM_1308_MONOMER.
- a [lipoyl-carrier protein] N6-lipoyl-L-lysine + glycine cleavage system lipoyl carrier <-> a [glycine-cleavage complex H protein] N6-lipoyl-L-lysine + lipoylprotein in the intracellular. MNXR62752_i (EC 2.3.1.200), no gene assigned.
- H(+) + ATP + ribonucleoside diphosphate <-> ribonucleoside triphosphate + ADP in the intracellular. ATP:nucleoside-diphosphate phosphotransferase (EC 2.7.4.6), encoded by MetaCyc_GJDM_2346_MONOMER.
- a cis-2-enoyl-CoA + H2O <-> a (3R)-3-hydroxyacyl-CoA in the intracellular. MNXR22956_i (EC 4.2.1.17), encoded by MetaCyc_GJDM_912_MONOMER.
- isocitrate(3-) <-> citrate in the intracellular. citrate hydroxymutase (EC 4.2.1.3), encoded by cg1737.
- (2S)-2-isopropylmalate(2-) <-> (2R,3S)-3-isopropylmalate(2-) in the intracellular. 3-isopropylmalate dehydratase (EC 4.2.1.33), encoded by cg1487 or cg1488 or MetaCyc_GJDM_1300_MONOMER or MetaCyc_GJDM_1301_MONOMER.
- DNA combined with exogenous DNA to form a recombinational junction <-> resolution of recombinational junction formation of two intact strands in the intracellular. MNXR19655_i (EC 3.1.22.4), encoded by MetaCyc_GJDM_1641_MONOMER or MetaCyc_GJDM_1643_MONOMER.
- H(+) + 3,5-dichloro-2-methyl-muconolactone <-> Cl(-) + 3-chloro-2-methyl-dienelactone in the intracellular. MNXR18699_i (EC 4.5.1.-), no gene assigned.
- H2O + 3-chloro-2-methyl-dienelactone <-> 3 H(+) + 3-chloro-2-methyl-maleylacetate in the intracellular. MNXR10796_i, no gene assigned.
- 3-chloro-cis,cis-muconate(2-) <-> 4-carboxylatomethylenebut-2-en-4-olide + Cl(-) in the intracellular. R05391 (EC 5.5.1.7), encoded by MetaCyc_GJDM_2377_MONOMER.
- H(+) + guanosine 3',5'-bis(diphosphate) + AMP <-> ATP + GDP(2-) in the intracellular. MNXR55552_i (EC 2.7.6.5), encoded by MetaCyc_GJDM_1635_MONOMER.
- H(+) + alpha-D-glucose 6-phosphate(2-) + GDP-D-glucose <-> H(+) + GDP(2-) + alpha,alpha-trehalose 6-phosphate(2-) in the intracellular. MNXR61575_i (EC 2.4.1.36), no gene assigned.
- H(+) + 2-O-(alpha-D-glucopyranosyl)-3-O-phospho-D-glycerate + GDP-alpha-D-mannose <-> H(+) + GDP(2-) + 2-[2-O-(α-D-mannopyranosyl)-α-D-glucopyranosyl]-3-phospho-D-glycerate in the intracellular. MNXR62520_i (EC 2.4.1.270), no gene assigned.
- H2O + 2-[2-O-(α-D-mannopyranosyl)-α-D-glucopyranosyl]-3-phospho-D-glycerate <-> 2-[2-O-(α-D-mannopyranosyl)-α-D-glucopyranosyl]-D-glycerate + phosphate in the intracellular. MNXR37496_i (EC 3.1.3.-), encoded by MetaCyc_GJDM_340_MONOMER.
- H2O + dGDP + an oxidized NrdH glutaredoxin-like protein <-> GDP(2-) + a reduced NrdH glutaredoxin-like protein in the intracellular. MNXR63988_i (EC 1.17.4.-), no gene assigned.
- CDP + an oxidized NrdH glutaredoxin-like protein <-> H2O + dCDP + a reduced NrdH glutaredoxin-like protein in the intracellular. MNXR62119_i (EC 1.17.4.-), no gene assigned.
- UDP + a reduced NrdH glutaredoxin-like protein <-> H2O + dUDP + an oxidized NrdH glutaredoxin-like protein in the intracellular. MNXR63986_i (EC 1.17.4.-), no gene assigned.
- H2O + dADP + an oxidized NrdH glutaredoxin-like protein <-> ADP + a reduced NrdH glutaredoxin-like protein in the intracellular. MNXR63987_i (EC 1.17.4.-), no gene assigned.
- H(+) + alpha,alpha-trehalose 6-phosphate(2-) + ADP <-> alpha-D-glucose 6-phosphate(2-) + ADP-D-glucose in the intracellular. MNXR22870_i (EC 2.4.1.-), no gene assigned.
- peptidylproline (ω = 180) <-> peptidylproline (ω = 0) in the intracellular. MNXR49336_i (EC 5.2.1.8), encoded by MetaCyc_GJDM_38_MONOMER or MetaCyc_GJDM_825_MONOMER or MetaCyc_GJDM_1632_MONOMER.
- D-galacturonate <-> D-tagaturonate in the intracellular. MNXR2850_i (EC 5.3.1.12), encoded by MetaCyc_GJDM_2463_MONOMER.
- (S)-4,5-dihydroxypentane-2,3-dione <-> (2S,4S)-2-methyl-2,4-dihydroxydihydrofuran-3-one in the intracellular. MNXR20792_i, no gene assigned.
- H2O + (2S,4S)-2-methyl-2,4-dihydroxydihydrofuran-3-one <-> (2S,4S)-2-methyl-2,3,3,4-tetrahydroxytetrahydrofuran in the intracellular. MNXR20794_i, no gene assigned.
- 2-Hydroxy-2,4-pentadienoate <-> (3Z)-2-oxopent-3-enoate in the intracellular. MNXR63002_i, no gene assigned.
- H(+) + 3-isopropenyl-6-oxoheptanoate <-> 7-hydroxy-4-isopropenyl-7-methyloxepan-2-one in the intracellular. MNXR24096_i (EC 1.14.13.105), no gene assigned.
- (S)-4,5-dihydroxypentane-2,3-dione <-> (2R,4S)-2-methyl-2,4-dihydroxydihydrofuran-3-one in the intracellular. MNXR62124_i, no gene assigned.
- H2O + (2R,4S)-2-methyl-2,4-dihydroxydihydrofuran-3-one <-> (2R,4S)-2-methyltetrahydrofuran-2,3,3,4-tetrol in the intracellular. MNXR62125_i, no gene assigned.
- H(+) + N-acetyl-D-glucosamine 6-phosphate + ADP <-> N-acetyl-beta-D-glucosamine + ATP in the intracellular. MNXR20567_i (EC 2.7.1.59), encoded by MetaCyc_GJDM_2159_MONOMER.
- H(+) + N(2)-formyl-N(1)-(5-phospho-D-ribosyl)glycinamide(2-) + ADP + phosphate <-> ATP + formate + N(1)-(5-phospho-D-ribosyl)glycinamide(1-) in the intracellular. glycinamide ribonucleotide transformylase (EC 2.1.2.-), encoded by MetaCyc_GJDM_2742_MONOMER.
- H2O + formyl-L-methionyl peptide <-> H(+) + formate + methionyl peptide in the intracellular. Formyl-L-methionyl peptide amidohydrolase (EC 3.5.1.88), encoded by MetaCyc_GJDM_1584_MONOMER or MetaCyc_GJDM_2722_MONOMER.
- H2O + GTP <-> H(+) + formate + 7,8-dihydroneopterin 3'-triphosphate(4-) in the intracellular. GTP 7,8-8,9-dihydrolase (EC 3.5.4.16), encoded by MetaCyc_GJDM_2681_MONOMER.
- beta-D-glucose 1-phosphate(2-) <-> alpha-D-glucose 1-phosphate(2-) in the intracellular. MNXR37313_i, no gene assigned.
- a long-linear glucan + phosphate <-> a long-linear glucan + alpha-D-glucose 1-phosphate(2-) in the intracellular. MNXR37629_i (EC 2.4.1.1), encoded by MetaCyc_GJDM_2060_MONOMER or MetaCyc_GJDM_1293_MONOMER.
- a long-linear glucan + alpha-D-glucose <-> a short glucan in the intracellular. MNXR22483_i (EC 2.4.1.25), encoded by MetaCyc_GJDM_2276_MONOMER.
- H2O + a long-linear glucan <-> a short glucan in the intracellular. MNXR22480_i (EC 3.2.1.1), encoded by MetaCyc_GJDM_1211_MONOMER.
- a large-branched glucan + H2O <-> a long-linear glucan in the intracellular. MNXR22479_i (EC 3.2.1.41), encoded by MetaCyc_GJDM_2080_MONOMER.
- alpha,alpha-trehalose + phosphate <-> alpha-D-glucose 1-phosphate(2-) + alpha-D-glucose in the intracellular. alpha,alpha-trehalose:phosphate alpha-D-glucosyltransferase (EC 2.4.1.231), encoded by MetaCyc_GJDM_2280_MONOMER.
- linear maltodextrin + alpha-D-glucose <-> linear maltodextrin + beta-maltose in the intracellular. MNXR62566_i (EC 2.4.1.25), encoded by MetaCyc_GJDM_2276_MONOMER.
- linear maltodextrin + phosphate <-> linear maltodextrin + alpha-D-glucose 1-phosphate(2-) in the intracellular. 1,4-alpha-D-Glucan:orthophosphate alpha-D-glucosyltransferase (EC 2.4.1.1), encoded by MetaCyc_GJDM_2060_MONOMER or MetaCyc_GJDM_1293_MONOMER.
- linear maltodextrin <-> a maltooligosyl-trehalose in the intracellular. MNXR61837_i (EC 5.4.99.15), encoded by MetaCyc_GJDM_2091_MONOMER.
- H2O + cyclomaltodextrin <-> linear maltodextrin in the intracellular. MNXR61910_i (EC 3.2.1.54), encoded by MetaCyc_GJDM_883_MONOMER.
- alpha-maltotetraose + alpha-D-glucose 1-phosphate(2-) <-> glycogen + phosphate in the intracellular. MNXR37145_i (EC 2.4.1.1), encoded by MetaCyc_GJDM_2060_MONOMER or MetaCyc_GJDM_1293_MONOMER.
- limit dextrin + alpha-D-glucose 1-phosphate(2-) <-> glycogen + phosphate in the intracellular. MNXR61973_i (EC 2.4.1.1), encoded by MetaCyc_GJDM_2060_MONOMER or MetaCyc_GJDM_1293_MONOMER.
- glycogen <-> a glucosylated glycogenin in the intracellular. MNXR22897_i (EC 2.4.1.18), encoded by MetaCyc_GJDM_1210_MONOMER.
- alpha-D-glucose <-> glycogen in the intracellular. MNXR61970_i (EC 2.4.1.18), encoded by MetaCyc_GJDM_2099_MONOMER or MetaCyc_GJDM_1210_MONOMER.
- alpha-D-glucose 1-phosphate(2-) <-> a debranched limit dextrin + phosphate in the intracellular. MNXR37839_i (EC 2.4.1.1), encoded by MetaCyc_GJDM_2060_MONOMER or MetaCyc_GJDM_1293_MONOMER.
- beta-D-glucose + a debranched limit dextrin <-> a limit dextrin with short branches + H2O in the intracellular. MNXR19762_i (EC 3.2.1.33), no gene assigned.
- limit dextrin <-> a limit dextrin with short branches in the intracellular. MNXR63669_i (EC 2.4.1.25), encoded by MetaCyc_GJDM_2276_MONOMER.
- H2O + limit dextrin <-> alpha-maltotetraose + a debranched limit dextrin in the intracellular. MNXR63884_i (EC 3.2.1.33), encoded by MetaCyc_GJDM_2080_MONOMER.
- beta-D-glucose + alpha-maltotetraose <-> alpha-maltotriose + beta-maltose in the intracellular. MNXR39730_i (EC 2.4.1.25), encoded by MetaCyc_GJDM_2276_MONOMER.
- alpha,alpha-trehalose <-> beta-maltose in the intracellular. MNXR36980_i (EC 5.4.99.16), encoded by MetaCyc_GJDM_2280_MONOMER.
- H2O + alpha-maltotriose <-> beta-maltose + alpha-D-glucose in the intracellular. MNXR39720_i (EC 3.2.1.20), no gene assigned.
- starch + H2O <-> glucose + beta-maltose in the intracellular. MNXR61672_i (EC 3.2.1.1), encoded by MetaCyc_GJDM_1211_MONOMER.
- phosphate + alpha-D-glucose <-> alpha-D-glucose 1-phosphate(2-) + alpha-D-glucose in the intracellular. MNXR63885_i (EC 2.4.1.1), encoded by MetaCyc_GJDM_2060_MONOMER or MetaCyc_GJDM_1293_MONOMER.
- H2O + alpha-D-glucose <-> alpha-maltopentaose + alpha-D-glucose in the intracellular. MNXR61869_i (EC 3.2.1.1), encoded by MetaCyc_GJDM_1211_MONOMER.
- H2O + alpha-D-glucose <-> alpha-maltohexaose + alpha-D-glucose in the intracellular. MNXR61734_i (EC 3.2.1.1, 3.2.1.98), encoded by MetaCyc_GJDM_1211_MONOMER.
- alpha-D-glucose <-> starch in the intracellular. MNXR63373_i (EC 2.4.1.18), encoded by MetaCyc_GJDM_2099_MONOMER or MetaCyc_GJDM_1210_MONOMER.
- starch + H2O <-> a large-branched glucan in the intracellular. MNXR22478_i (EC 3.2.1.1), encoded by MetaCyc_GJDM_1211_MONOMER.
- alpha-maltotriose + alpha-D-glucose 1-phosphate(2-) <-> alpha-maltotetraose + phosphate in the intracellular. MNXR39737_i (EC 2.4.1.1), encoded by MetaCyc_GJDM_2060_MONOMER or MetaCyc_GJDM_1293_MONOMER.
- a linear malto-oligosaccharide + phosphate <-> a linear malto-oligosaccharide + alpha-D-glucose 1-phosphate(2-) in the intracellular. MNXR37560_i (EC 2.4.1.1), encoded by MetaCyc_GJDM_2060_MONOMER or MetaCyc_GJDM_1293_MONOMER.
- H2O + pullulans <-> alpha-maltotriose in the intracellular. MNXR59098_i (EC 3.2.1.135, 3.2.1.41, 3.2.1.54), encoded by MetaCyc_GJDM_2080_MONOMER.
- (S)-methylmalonyl-CoA <-> (R)-methylmalonyl-CoA in the intracellular. MNXR62032_i (EC 5.1.99.1), encoded by MetaCyc_GJDM_1203_MONOMER.
- CDP-D-glucose(2-) <-> CDP-N-methyl-L-glucosamine in the intracellular. MNXR23827_i, no gene assigned.
- H(+) + CDP + dihydrostreptomycin 6-phosphate(1+) <-> CDP-N-methyl-L-glucosamine + O-(1->4)-alpha-L-dihydrostreptosylstreptidine 6-phosphate zwitterion in the intracellular. MNXR63753_i, no gene assigned.
- 2 H(+) + streptomycin 6-phosphate(1+) <-> dihydrostreptomycin 6-phosphate(1+) in the intracellular. MNXR23829_i, no gene assigned.
- H(+) + D-xylulose 5-phosphate(2-) + ADP <-> ATP + D-xylulose in the intracellular. MNXR5372_i (EC 2.7.1.17), encoded by MetaCyc_GJDM_120_MONOMER.
- aldehydo-D-xylose <-> D-xylulose in the intracellular. MNXR32942_i (EC 5.3.1.5), no gene assigned.
- a (R)-3-hydroxylignoceroyl-[acp] <-> a trans-tetracos-2-enoyl-[acp] + H2O in the intracellular. MNXR24544_i (EC 2.3.1.-), no gene assigned.
- a (R)-3-hydroxyarachidoyl-[acp] <-> a trans-eicos-2-enoyl-[acp] + H2O in the intracellular. MNXR24494_i (EC 2.3.1.-), no gene assigned.
- glycolaldehyde + 2-amino-6-(hydroxymethyl)-7,8-dihydropteridin-4-ol <-> 7,8-dihydromonapterin in the intracellular. MNXR62226_i (EC 4.1.2.25), encoded by MetaCyc_GJDM_2679_MONOMER.
- CMP + H2O <-> cytidine + phosphate in the intracellular. RXN-14026, encoded by MetaCyc_GJDM_24_MONOMER or MetaCyc_GJDM_23_MONOMER.
- a cis-Δ3-decenoyl-[acp] <-> a trans-Δ2-decenoyl-[acp] in the intracellular. MNXR20037_i (EC 5.3.3.14), no gene assigned.
- a tRNA pseudouridine38-40 <-> a tRNA uridine38-40 in the intracellular. MNXR48354_i (EC 5.4.99.12), encoded by MetaCyc_GJDM_565_MONOMER.
- cyclobutadipyrimidine <-> DNA-Adjacent-Pyrimidines in the intracellular. MNXR61929_i (EC 4.1.99.3), encoded by MetaCyc_GJDM_627_MONOMER.
- ATP + double-stranded DNA <-> a negatively supercoiled DNA + ADP + phosphate in the intracellular. MNXR61838_i (EC 5.99.1.3), encoded by MetaCyc_GJDM_5_MONOMER or MetaCyc_GJDM_12_MONOMER.
- a negatively supercoiled DNA <-> a relaxed DNA in the intracellular. MNXR20040_i (EC 5.99.1.2), encoded by MetaCyc_GJDM_321_MONOMER or MetaCyc_GJDM_1821_MONOMER.
- H(+) + 2-chloro-4-methyl-cis,cis-muconate <-> 5-chloro-3-methyl-cis-dienelactone in the intracellular. MNXR24072_i, encoded by MetaCyc_GJDM_2377_MONOMER.
- N-acyl-D-glucosamine 6-phosphate <-> an N-acyl-D-mannosamine 6-phosphate in the intracellular. MNXR36979_i (EC 5.1.3.9), encoded by MetaCyc_GJDM_2638_MONOMER.
- a 3' half-tRNA molecule with a hydroxyl on its 5' end <-> a ligated tRNA in the intracellular. MNXR24190_i (EC 6.5.1.-), encoded by MetaCyc_GJDM_2301_MONOMER.
- ADP + phosphate + 4-(2'-carboxyphenyl)-4-oxobutyryl-CoA <-> CoA + 2-succinatobenzoate + ATP in the intracellular. MNXR37688_i (EC 6.2.1.26), encoded by MetaCyc_GJDM_453_MONOMER.
- trehalose-trans-methoxy-mono-mycolate + phosphate <-> 6-O-trans-methoxy-mycolyl-trehalose-6-phosphate + H2O in the intracellular. MNXR24434_i (EC 3.1.3.12), encoded by MetaCyc_GJDM_2616_MONOMER.
- H2O + salicyl-6-hydroxy-2-cyclohexene-on-oyl <-> H(+) + salicyl alcohol + 6-hydroxy-2-cyclohexen-one-carboxylate in the intracellular. MNXR22021_i (EC 3.1.1.1), encoded by MetaCyc_GJDM_1120_MONOMER or MetaCyc_GJDM_2279_MONOMER.
- H2O + benzyl-6-hydroxy-2-cyclohexene-on-oyl <-> H(+) + benzyl alcohol + 6-hydroxy-2-cyclohexen-one-carboxylate in the intracellular. MNXR22022_i (EC 3.1.1.1), encoded by MetaCyc_GJDM_1120_MONOMER or MetaCyc_GJDM_2279_MONOMER.
- trehalose-cis-methoxy-mono-mycolate + phosphate <-> 6-O-cis-methoxy-mycolyl-trehalose-6-phosphate + H2O in the intracellular. MNXR24433_i (EC 3.1.3.12), encoded by MetaCyc_GJDM_2616_MONOMER.
- H2O + a protein-L-tyrosine phosphate <-> a [protein]-L-tyrosine + phosphate in the intracellular. MNXR20666_i (EC 3.1.3.48), encoded by MetaCyc_GJDM_274_MONOMER or MetaCyc_GJDM_1497_MONOMER or MetaCyc_GJDM_1498_MONOMER or MetaCyc_GJDM_356_MONOMER or MetaCyc_GJDM_1700_MONOMER or MetaCyc_GJDM_2214_MONOMER.
- trehalose-trans-keto-mono-mycolate + phosphate <-> 6-O-trans-keto-mycolyl-trehalose-6-phosphate + H2O in the intracellular. MNXR24436_i (EC 3.1.3.12), encoded by MetaCyc_GJDM_2616_MONOMER.
- 5-chlorohydroxyquinol + FAD <-> 5-chlorohydroxyquinone + FADH2 in the intracellular. MNXR62584_i (EC 1.3.8.-), no gene assigned.
- alpha,alpha'-trehalose 6-mycolate + phosphate <-> 6-O-mycolyl-trehalose-6-phosphate + H2O in the intracellular. MNXR24432_i (EC 3.1.3.12), encoded by MetaCyc_GJDM_2616_MONOMER.
- single-stranded DNA <-> a short RNA Segment in the intracellular. MNXR63873_i (EC 2.7.7.-), encoded by MetaCyc_GJDM_2247_MONOMER.
- H(+) + alpha-D-galactose 1-phosphate(2-) + ADP <-> ATP + alpha-D-galactose in the intracellular. MNXR20373_i (EC 2.7.1.6), encoded by MetaCyc_GJDM_2206_MONOMER.
- trehalose-cis-keto-mono-mycolate + phosphate <-> 6-O-cis-keto-mycolyl-trehalose-6-phosphate + H2O in the intracellular. MNXR24435_i (EC 3.1.3.12), encoded by MetaCyc_GJDM_2616_MONOMER.
- 3-trans,5-cis-tetradecadienoyl-CoA <-> 2-trans,5-cis-tetradecadienoyl-CoA in the intracellular. MNXR63919_i, no gene assigned.
- H2O + 2-trans,5-cis-tetradecadienoyl-CoA <-> 3-hydroxy-5-cis-tetradecenoyl-CoA in the intracellular. MNXR24269_i, no gene assigned.
- H(+) + GMP(3-) + adenosylcobalamin 5'-phosphate <-> adenosylcobinamide-GDP + alpha-ribazole 5'-phosphate(2-) in the intracellular. MNXR11325_i (EC 2.7.8.26), encoded by MetaCyc_GJDM_2175_MONOMER.
- a protein with correct disulfide bonds <-> a protein with incorrect disulfide bonds in the intracellular. MNXR20038_i (EC 5.3.4.1), encoded by MetaCyc_GJDM_20_MONOMER or MetaCyc_GJDM_305_MONOMER.
- H(+) + a purine diphosphate + adenosylcobinamide phosphate(1-) <-> a purine triphosphate + adenosylcobinamide in the intracellular. MNXR61609_i (EC 2.7.1.156), encoded by MetaCyc_GJDM_2173_MONOMER.
- GlcNAc-1,6-anhMurNAc-L-Ala-γ-D-Glu-DAP-D-Ala + H2O <-> N-acetyl-β-D-glucosamine(anhydrous)-N-acetylmuramate + L-alanyl-gamma-D-glutamyl-meso-diaminopimelate-D-alanine in the intracellular. MNXR24228_i (EC 3.5.1.28), encoded by MetaCyc_GJDM_3069_MONOMER.
- H2O + neolinustatin <-> beta-D-glucose + lotaustralin in the intracellular. MNXR63104_i (EC 3.2.1.21), encoded by MetaCyc_GJDM_329_MONOMER.
- beta-D-glucose + a non glucosylated glucose acceptor <-> beta-D-glucoside + H2O in the intracellular. MNXR49061_i (EC 3.2.1.21), encoded by MetaCyc_GJDM_329_MONOMER.
- 2 beta-D-glucose <-> beta-cellobiose + H2O in the intracellular. cellobiose glucohydrolase (EC 3.2.1.108, 3.2.1.21, 3.2.1.74), encoded by MetaCyc_GJDM_329_MONOMER.
- H2O + linustatin <-> beta-D-glucose + linamarin in the intracellular. MNXR63103_i (EC 3.2.1.21), encoded by MetaCyc_GJDM_329_MONOMER.
- H2O + cis-beta-D-glucosyl-2-hydroxycinnamate <-> beta-D-glucose + cis-2-coumarate in the intracellular. MNXR23025_i (EC 3.2.1.21), encoded by MetaCyc_GJDM_329_MONOMER.
- H2O + (R)-4-hydroxymandelonitrile beta-D-glucoside <-> beta-D-glucose + hydrogen cyanide + 4-hydroxybenzaldehyde in the intracellular. MNXR63102_i (EC 3.2.1.21), encoded by MetaCyc_GJDM_329_MONOMER.
- a DNA containing 6-O-methylguanine + peptidyl-cysteine <-> DNA (without 6-O-methylguanine) + a protein-S-methyl-L-cysteine in the intracellular. MNXR61487_i (EC 2.1.1.63), encoded by MetaCyc_GJDM_2984_MONOMER.
- an AP(apurinic or apyrimidinic) site created by glycosylic bond cleavage <-> a damaged DNA (purine or pyrimidine) in the intracellular. MNXR24139_i (EC 3.2.2.23), encoded by MetaCyc_GJDM_843_MONOMER or MetaCyc_GJDM_2047_MONOMER or MetaCyc_GJDM_2981_MONOMER.
- a DNA segment <-> a DNA segment in reverse orientation in the intracellular. MNXR24194_i (EC 5.99.1.-), encoded by MetaCyc_GJDM_1934_MONOMER.
- H(+) + serine zwitterion + phosphate <-> H(+) + O-phosphonatooxyserine(2-) + H2O in the intracellular. MNXR56429_i (EC 3.1.3.3), encoded by MetaCyc_GJDM_310_MONOMER or MetaCyc_GJDM_418_MONOMER or MetaCyc_GJDM_2502_MONOMER.
- 1-pyrroline + H2O <-> 4-ammoniobutanal in the intracellular. R07408 (EC 1.4.3.10, 1.5.99.6, 2.6.1.82), no gene assigned.
- H2O + adenosylcobalamin 5'-phosphate <-> adenosylcobalamin + phosphate in the intracellular. MNXR9339_i (EC 3.1.3.73), no gene assigned.
- H2O + N-substituted aminoacyl-tRNA <-> an N-substituted amino acid + polynucleotide in the intracellular. MNXR61873_i (EC 3.1.1.29), encoded by MetaCyc_GJDM_928_MONOMER or MetaCyc_GJDM_931_MONOMER.
- H2O + polynucleotide <-> a 3' phosphooligonucleotide + nucleoside 3'-phosphate in the intracellular. MNXR61669_i (EC 3.1.31.1), encoded by MetaCyc_GJDM_1831_MONOMER.
- H2O + Asn-tRNA(Asn) <-> 2 H(+) + L-asparagine zwitterion + tRNA(Asn) in the intracellular. MNXR62606_i (EC 3.1.1.29), encoded by MetaCyc_GJDM_928_MONOMER or MetaCyc_GJDM_931_MONOMER.
- H2O + 3-trans,5-cis-tetradecadienoyl-CoA <-> H(+) + CoA + 3-trans,5-cis-tetradecadienoate in the intracellular. MNXR63918_i (EC 3.1.2.-), encoded by MetaCyc_GJDM_1645_MONOMER.
- ATP + cob(I)yrinate a,c-diamide <-> adenosylcob(III)yrinate a,c-diamide + triphosphate(4-) in the intracellular. MNXR62102_i (EC 2.5.1.17), encoded by MetaCyc_GJDM_2544_MONOMER.
- H2O + 4-coumaroyl-CoA <-> 3-(4-hydroxyphenyl)-3-hydroxy-propionyl-CoA in the intracellular. MNXR21330_i (EC 4.2.1.17), encoded by MetaCyc_GJDM_912_MONOMER.
- 5-methyl-5,6,7,8-tetrahydromethanopterin + an oxidized factor F420 <-> a reduced cofactor F420 + 5,10-methylenetetrahydromethanopterin(3-) in the intracellular. MNXR20547_i (EC 1.5.99.11), encoded by MetaCyc_GJDM_1007_MONOMER or MetaCyc_GJDM_1206_MONOMER or MetaCyc_GJDM_1625_MONOMER.
- ADP + single-stranded DNA + phosphate <-> a supercoiled duplex DNA + ATP in the intracellular. MNXR63871_i, encoded by MetaCyc_GJDM_319_MONOMER or MetaCyc_GJDM_723_MONOMER or MetaCyc_GJDM_727_MONOMER or MetaCyc_GJDM_728_MONOMER or MetaCyc_GJDM_760_MONOMER or MetaCyc_GJDM_764_MONOMER or MetaCyc_GJDM_765_MONOMER or MetaCyc_GJDM_768_MONOMER or MetaCyc_GJDM_811_MONOMER or MetaCyc_GJDM_850_MONOMER or MetaCyc_GJDM_888_MONOMER or MetaCyc_GJDM_1137_MONOMER or MetaCyc_GJDM_1141_MONOMER or MetaCyc_GJDM_1149_MONOMER or MetaCyc_GJDM_1437_MONOMER or MetaCyc_GJDM_1475_MONOMER or MetaCyc_GJDM_1554_MONOMER or MetaCyc_GJDM_1620_MONOMER or MetaCyc_GJDM_1725_MONOMER or MetaCyc_GJDM_1744_MONOMER or MetaCyc_GJDM_1762_MONOMER or MetaCyc_GJDM_1903_MONOMER or MetaCyc_GJDM_2961_MONOMER or MetaCyc_GJDM_3047_MONOMER.
- 3-methyladenine + a DNA containing a purinic site <-> a DNA with alkylated adenine + H2O in the intracellular. MNXR24216_i (EC 3.2.2.20), encoded by MetaCyc_GJDM_151_MONOMER or MetaCyc_GJDM_2818_MONOMER.
- H(+) + Cob(II)alamin + N-acetyl-phophinothricin tripeptide <-> N-acetyl-demethylphophinothricin tripeptide + methylcobalamin in the intracellular. MNXR62222_i, no gene assigned.
- H2O + 1-carboxylatovinyl carboxylatophosphonate(3-) <-> 2-phosphono-formylglycerate in the intracellular. MNXR21052_i, encoded by MetaCyc_GJDM_966_MONOMER.
- (6R)-5,10-methenyltetrahydrofolate + ADP + phosphate <-> (6S)-5-formyltetrahydrofolate(2-) + ATP in the intracellular. MNXR2316_i (EC 6.3.3.2), encoded by MetaCyc_GJDM_875_MONOMER.
- S-methyl-5-thio-D-ribulose 1-phosphate(2-) <-> 1-methylthio-xylulose 5-phosphate: C6H11O7PS in the intracellular. RXN-14006, no gene assigned.
- H2O + cis-stilbene oxide <-> (R,R)-hydrobenzoin in the intracellular. cis-stilbene-oxide hydrolase (EC 3.3.2.9), encoded by MetaCyc_GJDM_99_MONOMER or MetaCyc_GJDM_308_MONOMER.
- a (R)-3-hydroxycerotoyl-[acp] <-> a trans-hexacos-2-enoyl-[acp] + H2O in the intracellular. MNXR20822_i (EC 2.3.1.-), no gene assigned.
- dTDP-3-N,N-dimethylamino-4-oxo-2,3,6-trideoxy-α-D-glucose <-> dTDP-3-N,N-dimethylamino-4-oxo-2,3,6-trideoxy-α-L-glucose in the intracellular. MNXR63146_i (EC 5.3.1.-), encoded by MetaCyc_GJDM_344_MONOMER.
- an insertion sequence element IS30 <-> an insertion sequence IS30 with integrated transposon in the intracellular. MNXR24206_i (EC 2.7.7.-), encoded by MetaCyc_GJDM_188_MONOMER or MetaCyc_GJDM_249_MONOMER or MetaCyc_GJDM_366_MONOMER or MetaCyc_GJDM_711_MONOMER or MetaCyc_GJDM_949_MONOMER or MetaCyc_GJDM_1025_MONOMER or MetaCyc_GJDM_1053_MONOMER or MetaCyc_GJDM_1507_MONOMER or MetaCyc_GJDM_1541_MONOMER or MetaCyc_GJDM_1714_MONOMER or MetaCyc_GJDM_1716_MONOMER or MetaCyc_GJDM_2185_MONOMER or MetaCyc_GJDM_2343_MONOMER or MetaCyc_GJDM_2457_MONOMER or MetaCyc_GJDM_2484_MONOMER or MetaCyc_GJDM_2486_MONOMER or MetaCyc_GJDM_2527_MONOMER or MetaCyc_GJDM_2621_MONOMER or MetaCyc_GJDM_2744_MONOMER or MetaCyc_GJDM_2827_MONOMER or MetaCyc_GJDM_2933_MONOMER.
- actinorhodin intermediate <-> 2 Dihydrokalafungin in the intracellular. MNXR63995_i, no gene assigned.
- beta-D-ribopyranose <-> beta-D-ribose in the intracellular. D-ribose pyranase (EC 5.-.-.-, 5.4.99.-, 5.5.1.n1), encoded by MetaCyc_GJDM_1240_MONOMER.
- octaketide <-> a (1'-hydroxy-3',5'-dioxo-2'-(3''-oxobutanoyl)cyclohexyl)-3,5-dioxohexanethioate-[PKS-acp] in the intracellular. MNXR63993_i (EC 2.3.1.-), no gene assigned.
- cleaved repressor LexA <-> repressor LexA in the intracellular. MNXR19906_i (EC 3.4.21.88), encoded by MetaCyc_GJDM_1909_MONOMER.
- glycine + L-tyrosine zwitterion + L-aspartate(1-) + L-lysinium(1+) + L-threonine zwitterion + L-isoleucine zwitterion + L-leucine zwitterion + L-valine zwitterion + L-argininium(1+) + L-asparagine zwitterion + glutamate(1-) + L-glutamine zwitterion + L-proline + L-histidine zwitterion + L-alanine zwitterion + L-serine + L-cysteine zwitterion + L-methionine zwitterion + L-phenylalanine + L-tryptophan zwitterion + AMP + GMP(3-) + CMP + UMP(2-) + dAMP + dGMP(2-) + dCMP(2-) + dTMP + glycogen + ATP -> ADP + phosphate + biomass in the biomass. BIOMASS_REACTION, no gene assigned.
- ATP + protein polypeptide chain <-> a phosphoprotein + ADP in the intracellular. ATP:protein phosphotransferase (EC 2.7.1.13, 2.7.11.1, 2.7.11.10, 2.7.11.11, 2.7.11.12, 2.7.11.13, 2.7.11.17, 2.7.11.21, 2.7.11.22, 2.7.11.24, 2.7.11.25, 2.7.11.30, 2.7.11.8, 2.7.11.9, 2.7.12.1, 2.7.12.2), encoded by MetaCyc_GJDM_45_MONOMER or MetaCyc_GJDM_46_MONOMER or MetaCyc_GJDM_2149_MONOMER or MetaCyc_GJDM_2734_MONOMER.
- H2O + a phosphoprotein <-> protein polypeptide chain + phosphate in the intracellular. Phosphoprotein phosphohydrolase (EC 3.1.3.16), encoded by MetaCyc_GJDM_49_MONOMER.
- polypeptide <-> 2 polypeptide in the intracellular. MNXR19827_i (EC 3.4.11.-, 3.4.11.2, 3.4.21.-), encoded by MetaCyc_GJDM_2401_MONOMER or MetaCyc_GJDM_1178_MONOMER or MetaCyc_GJDM_1800_MONOMER.
- H2O + beta-D-fructofuranoside <-> beta-D-fructofuranose + beta-D-fructofuranoside in the intracellular. MNXR63848_i (EC 3.2.1.26), encoded by MetaCyc_GJDM_1103_MONOMER or MetaCyc_GJDM_2633_MONOMER.
- beta-D-fructofuranose + beta-D-glucose 6-phosphate(2-) <-> sucrose 6(F)-phosphate(2-) + H2O in the intracellular. MNXR19759_i (EC 3.2.1.26), encoded by MetaCyc_GJDM_1103_MONOMER or MetaCyc_GJDM_2633_MONOMER.
- H2O + long chain polyphosphate <-> long chain polyphosphate + phosphate in the intracellular. MNXR20341_i (EC 3.6.1.11), encoded by MetaCyc_GJDM_414_MONOMER or MetaCyc_GJDM_1962_MONOMER or MetaCyc_GJDM_969_MONOMER.